Pathway: ABC transporters - Calothrix sp. NIES-3974
KEGG pathway cals02010
Organism: Calothrix sp. NIES-3974 (Prokaryotes > Bacteria > Cyanobacteriota > Calothrix)
Derived from the reference map by orthology, which does not show that the pathway is active here.
Class: Environmental Information Processing > Membrane transport

The ATP-binding cassette (ABC) transporters form one of the largest known protein families, and are widespread in bacteria, archaea, and eukaryotes. They couple ATP hydrolysis to active transport of a wide variety of substrates such as ions, sugars, lipids, sterols, peptides, proteins, and drugs. The structure of a prokaryotic ABC transporter usually consists of three components; typically two integral membrane proteins each having six transmembrane segments, two peripheral proteins that bind and hydrolyze ATP, and a periplasmic (or lipoprotein) substrate-binding protein. Many of the genes for the three components form operons as in fact observed in many bacterial and archaeal genomes. On the other hand, in a typical eukaryotic ABC transporter, the membrane spanning protein and the ATP-binding protein are fused, forming a multi-domain protein with the membrane-spanning domain (MSD) and the nucleotide-binding domain (NBD).

## Interactions and regulation (reference wiring, genes placed by orthology)
- Key: -> activation, -| inhibition, => induced expression, =| repressed expression, --- binding, -+- dissociation, ..> indirect effect, -/- lost interaction, ... state change.
- Sulfate/Thiosulfate is linked to the complex of NIES3974_17320 [cysA] + NIES3974_14950 [cysW] + NIES3974_14960 [cysU] (relation type not given)
- Orthophosphate is linked to the complex of pstB/NIES3974_15230 [pstB]/NIES3974_15280 [pstB] + pstA/NIES3974_15240 [pstA] + NIES3974_15250 [pstC]/NIES3974_16390 [pstC] + sphX group (sphX, NIES3974_15270 [pstS], NIES3974_37320 [pstS], NIES3974_45060 [pstS], NIES3974_46550 [pstS], NIES3974_46560 [pstS]) (relation type not given)
- HCO3- is linked to the complex of NIES3974_45260 [cmpD] + NIES3974_19270 [cmpC]/NIES3974_45270 [cmpC] + NIES3974_45290 [cmpB] + NIES3974_45300 [cmpA] (relation type not given)
- Nitrate/Nitrite/Cyanate is linked to the complex of NIES3974_19280 [nrtD] + NIES3974_28440 [nrtC] + NIES3974_19260 [nrtB]/NIES3974_07250 [nrtB] + nrtA/NIES3974_07240 [nrtA] (relation type not given)
- Orthophosphoric monoester is linked to the complex of NIES3974_11050 [phnC] + phnE + NIES3974_44930 [phnD]/NIES3974_11060 [phnD] (relation type not given)
- Lipopolysaccharide is linked to the complex of NIES3974_37130 [wzt] group (NIES3974_37130 [wzt], NIES3974_38760 [wzt], NIES3974_02210 [wzt], NIES3974_05020 [wzt]) + NIES3974_37120 [wzm] group (NIES3974_37120 [wzm], NIES3974_38740 [wzm], NIES3974_02200 [wzm], NIES3974_05010 [wzm]) (relation type not given)
- Spermidine/Putrescine is linked to the complex of NIES3974_08980 [potA] + NIES3974_08960 [potB] + NIES3974_36590 [potC] + NIES3974_08970 [potD] (relation type not given)
- Fe3+ is linked to the complex of NIES3974_41590 [afuC] + NIES3974_41600 [afuB] + NIES3974_41610 [afuA] (relation type not given)
- Molybdate is linked to the complex of NIES3974_16850 [modC] + NIES3974_16840 [modB] + NIES3974_16830 [modA] (relation type not given)
- Lipopolysaccharide is linked to the complex of NIES3974_00470 [lptB] + NIES3974_00480 [lptG] (relation type not given)
- Maltose/Maltodextrin is linked to NIES3974_40440 [msmX]/NIES3974_10380 [msmX] (relation type not given)
- Betaine/Choline/L-Proline is linked to the complex of NIES3974_30680 [opuA] + NIES3974_16630 [opuBD] + NIES3974_23320 [opuC] (relation type not given)
- Galactose oligosaccharide/Cyclomaltodextrin/Maltodextrin is linked to NIES3974_40440 [msmX]/NIES3974_10380 [msmX] (relation type not given)
- L-Valine/L-Leucine/L-Isoleucine is linked to the complex of NIES3974_23730 [livF] + NIES3974_23720 [livG] + NIES3974_23670 [livM] + NIES3974_40520 [livH] + NIES3974_28680 [livK] (relation type not given)
- Melibiose/Raffinose/Isomaltotriose is linked to NIES3974_40440 [msmX]/NIES3974_10380 [msmX] (relation type not given)
- Mannitol/D-Sorbitol is linked to NIES3974_40440 [msmX]/NIES3974_10380 [msmX] (relation type not given)
- Sucrose/Maltose/alpha,alpha-Trehalose is linked to NIES3974_40440 [msmX]/NIES3974_10380 [msmX] (relation type not given)
- Cellobiose is linked to NIES3974_40440 [msmX]/NIES3974_10380 [msmX] (relation type not given)
- Chitobiose is linked to the complex of NIES3974_42410 [chiG] + NIES3974_38000 [chiF] + NIES3974_03390 [chiE] (relation type not given)
- alpha-1,5-L-Arabinobiose/alpha-1,5-L-Arabinotriose/alpha-1,5-L-Arabinotetraose is linked to NIES3974_40440 [msmX]/NIES3974_10380 [msmX] (relation type not given)
- Chitobiose is linked to NIES3974_40440 [msmX]/NIES3974_10380 [msmX] (relation type not given)
- Phospholipid is linked to the complex of NIES3974_31460 [mlaF] + NIES3974_29400 [mlaE]/NIES3974_39980 [mlaE] + NIES3974_31450 [mlaD] (relation type not given)
- D-Glucose/D-Mannose is linked to NIES3974_40440 [msmX]/NIES3974_10380 [msmX] (relation type not given)
- Cobalt ion is linked to the complex of cbiM/NIES3974_06080 [cbiM] + NIES3974_16280 [cbiO] + NIES3974_16290 [cbiN] (relation type not given)
- Nickel is linked to the complex of cbiM/NIES3974_06080 [cbiM] + NIES3974_16280 [cbiO] (relation type not given)
- Biotin is linked to NIES3974_03890 [bioY] (relation type not given)
- Biotin is linked to the complex of NIES3974_18240 [ecfT] + NIES3974_15680 [ecfA1] + NIES3974_03890 [bioY] + NIES3974_19440 [ecfA2] (relation type not given)

## Genes
- NIES3974_14990: sulfate ABC transporter periplasmic sulfate-binding protein [K23163]
- NIES3974_14960: sulfate ABC transporter permease protein CysT [K02046]
- NIES3974_14950: sulfate ABC transporter inner membrane subunit [K02047]
- NIES3974_17320: sulfate ABC transporter ATPase subunit [K02045; EC 7.3.2.3]
- nrtA (NIES3974_19250): nitrate/nitrite transport system substrate-binding protein [K15576]
- NIES3974_07240: twin-arginine translocation pathway signal [K15576]
- NIES3974_19260: nitrate ABC transporter, inner membrane subunit [K15577]
- NIES3974_07250: nitrate transport permease [K15577]
- NIES3974_28440: nitrate transport ATP-binding subunits C and D [K15578; EC 7.3.2.4]
- NIES3974_19280: nitrate transport ATP-binding subunits C and D [K15579]
- NIES3974_45300: bicarbonate transport system substrate-binding protein [K11950]
- NIES3974_45290: nitrate transport permease [K11951]
- NIES3974_19270: nitrate transport ATP-binding subunits C and D [K11952; EC 7.3.2.-]
- NIES3974_45270: nitrate transport ATP-binding subunits C and D [K11952; EC 7.3.2.-]
- NIES3974_45260: nitrate ABC transporter, ATPase subunits C and D [K11953; EC 7.3.2.-]
- NIES3974_16830: molybdenum ABC transporter periplasmic molybdate-binding protein [K02020]
- NIES3974_16840: molybdate ABC transporter inner membrane subunit [K02018]
- NIES3974_16850: Fe(3+)-transporting ATPase [K02017; EC 7.3.2.5]
- NIES3974_41610: ABC transporter, ferric iron-binding periplasmic protein [K02012]
- NIES3974_41600: putative ABC transporter ATP-binding protein [K02011]
- NIES3974_41590: ABC transporter-related protein [K02010; EC 7.2.2.7]
- NIES3974_08970: family 1 extracellular solute-binding protein [K11069]
- NIES3974_36590: binding-protein-dependent transport systems inner membrane component [K11070]
- NIES3974_08960: binding-protein-dependent transport systems inner membrane component [K11071]
- NIES3974_08980: spermidine/putrescine ABC transporter ATPase subunit [K11072; EC 7.6.2.11]
- NIES3974_23320: substrate-binding region of ABC-type glycine betaine transport system [K05845]
- NIES3974_16630: permease protein of ABC transporter [K05846]
- NIES3974_30680: ABC transporter-related protein [K05847; EC 7.6.2.9]
- NIES3974_40440: ABC transporter-related protein [K10112; EC 7.5.2.-]
- NIES3974_10380: ABC transporter-like protein [K10112; EC 7.5.2.-]
- NIES3974_03390: ABC transporter, periplasmic sugar-binding protein [K17244]
- NIES3974_38000: binding-protein-dependent transport systems inner membrane component [K17245]
- NIES3974_42410: binding-protein-dependent transport systems inner membrane component [K17246]
- NIES3974_31450: hypothetical protein [K02067]
- NIES3974_29400: hypothetical protein [K02066]
- NIES3974_39980: hypothetical protein [K02066]
- NIES3974_31460: ABC transporter-related protein [K02065]
- NIES3974_15270: phosphate ABC transporter periplasmic phosphate-binding protein [K02040]
- sphX (NIES3974_16400): phosphate ABC transporter periplasmic phosphate-binding protein [K02040]
- NIES3974_37320: phosphate-binding protein PstS-like protein [K02040]
- NIES3974_45060: ABC transporter, periplasmic phosphate-binding protein [K02040]
- NIES3974_46550: putative phosphate transporter substrate-binding protein [K02040]
- NIES3974_46560: putative phosphate transporter substrate-binding protein [K02040]
- NIES3974_15250: phosphate ABC transporter, inner membrane subunit PstC [K02037]
- NIES3974_16390: phosphate ABC transporter, permease protein PstC [K02037]
- NIES3974_15240: phosphate ABC transporter inner membrane subunit PstA [K02038]
- pstA (NIES3974_16380): phosphate ABC transporter, permease protein [K02038]
- NIES3974_15230: phosphate ABC transporter ATPase subunit [K02036; EC 7.3.2.1]
- NIES3974_15280: ABC transporter-related protein [K02036; EC 7.3.2.1]
- pstB (NIES3974_16370): phosphate ABC transporter, ATP-binding protein [K02036; EC 7.3.2.1]
- NIES3974_44930: phosphonate-binding periplasmic protein [K02044]
- NIES3974_11060: phosphonate-binding periplasmic protein [K02044]
- phnE (NIES3974_11040): phosphonate ABC transport permease protein PhnE [K02042]
- NIES3974_11050: phosphonate ABC transport ATP-binding component [K02041; EC 7.3.2.2]
- NIES3974_28680: extracellular ligand-binding receptor [K01999]
- NIES3974_40520: inner-membrane translocator [K01997]
- NIES3974_23670: branched-chain amino acid ABC transporter permease protein [K01998]
- NIES3974_23720: branched-chain amino acid ABC transporter ATP-binding protein [K01995]
- NIES3974_23730: branched-chain amino acid ABC transporter ATP-binding protein [K01996]
- NIES3974_16290: cobalt transport protein CbiN [K02009]
- cbiM (NIES3974_16300): cobalt transport protein CbiM [K02007]
- NIES3974_06080: cobalamin biosynthesis protein CbiM [K02007]
- NIES3974_16280: cobalt transport protein ATP-binding subunit [K02006]
- NIES3974_03890: BioY protein [K03523]
- NIES3974_18240: cobalt transport protein [K16785]
- NIES3974_15680: ABC transporter-like protein [K16786; EC 7.-.-.-]
- NIES3974_19440: ABC transporter-related protein [K16787; EC 7.-.-.-]
- NIES3974_37120: ABC transporter permease protein [K09690]
- NIES3974_38740: ABC-2 type transporter [K09690]
- NIES3974_02200: ABC-2 type transporter [K09690]
- NIES3974_05010: ABC-type transport protein [K09690]
- NIES3974_37130: ABC transporter ATP binding subunit [K09691; EC 7.5.2.14]
- NIES3974_38760: ABC transporter-related protein [K09691; EC 7.5.2.14]
- NIES3974_02210: ABC transporter ATP-binding protein [K09691; EC 7.5.2.14]
- NIES3974_05020: ABC transporter-like protein [K09691; EC 7.5.2.14]
- NIES3974_00480: permease YjgP/YjgQ family protein [K11720]
- NIES3974_00470: ABC transporter ATP-binding protein [K06861; EC 7.5.2.5]
- NIES3974_47380: cell division protein FtsX [K09811]
- NIES3974_47670: cell division ATP-binding protein FtsE [K09812]
- NIES3974_27380: ABC transporter ATP-binding protein [K11085; EC 7.5.2.6]
- NIES3974_43080: ABC transporter, transmembrane region [K11085; EC 7.5.2.6]
- NIES3974_43950: ABC transporter-related protein [K18889]
- NIES3974_23090: ABC transporter-related protein [K18890]
- NIES3974_20490: cyclic nucleotide-regulated ABC bacteriocin/lantibiotic exporter [K11004]
- hetC (NIES3974_25630): heterocyst differentiation protein HetC [K11004]
- NIES3974_41420: cyclic nucleotide-regulated ABC bacteriocin/lantibiotic exporter [K11004]
- NIES3974_41720: cyclic nucleotide-binding protein [K11004]
- NIES3974_01860: cyclic nucleotide-regulated ABC bacteriocin/lantibiotic exporter [K11004]
- NIES3974_40670: cyclic peptide transporter [K06160]
